Lactobacillus casei 32G (Tjmoutinho/Lactobacillus): Histidine metabolism
Organism: Lacticaseibacillus casei 32G
15 reactions and 18 genes.
The model file names no subsystems; reactions are grouped by the subsystem or pathway that their identifiers have in BiGG, VMH, KEGG or MetaCyc, so a group may be only a fragment of its pathway.

1. 5-Amino-2-oxopentanoate:2-oxoglutarate aminotransferase (rxn02320_c), EC 2.6.1.9
   2-Oxoglutarate + L-histidinol-phosphate ⇌ L-Glutamate + imidazole acetol-phosphate  (cytosol)
   Genes: 1051652_._3_._peg_._1634 or 1051652_._3_._peg_._1635 or 1051652_._3_._peg_._1647

2. N-Formyl-L-glutamate amidohydrolase (rxn00375_c), EC 3.5.1.68
   H2O + N-Formyl-L-glutamate ⇌ L-Glutamate + Formate  (cytosol)
   Genes: 1051652_._3_._peg_._1793

3. N-Formimino-L-glutamate formiminohydrolase (rxn01639_c), EC 3.5.3.8
   L-Glutamate + Formamide → H2O + N-Formimino-L-glutamate  (cytosol)
   Genes: 1051652_._3_._peg_._2341

4. 5-Formiminotetrahydrofolate:L-glutamate N-formiminotransferase (rxn01641_c), EC 2.1.2.5
   L-Glutamate + 5-Formiminotetrahydrofolate ⇌ Tetrahydrofolate + N-Formimino-L-glutamate  (cytosol)
   Genes: 1051652_._3_._peg_._1877

5. N-Formyl-L-aspartate amidohydrolase (rxn00376_c), EC 3.5.1.15, 3.5.1.8
   H2O + N-Formyl-L-aspartate ⇌ L-Aspartate + Formate  (cytosol)
   Genes: 1051652_._3_._peg_._3002

6. 1-(5-phospho-D-ribosyl)-ATP:diphosphate phospho-alpha-D-ribosyl-transferase (rxn00789_c), EC 2.4.2.17
   ATP + PRPP → PPi + H+ + Phosphoribosyl-ATP  (cytosol)
   Genes: 1051652_._3_._peg_._1645 or 1051652_._3_._peg_._1646

7. Phosphoribosyl-ATP pyrophosphohydrolase (rxn02834_c), EC 3.6.1.31
   H2O + Phosphoribosyl-ATP → PPi + 2 H+ + Phosphoribosyl-AMP  (cytosol)
   Genes: 1051652_._3_._peg_._1636 and 1051652_._3_._peg_._1637

8. 1-(5-phospho-D-ribosyl)-AMP 1,6-hydrolase (rxn02835_c), EC 3.5.4.19
   H2O + Phosphoribosyl-AMP ⇌ phosphoribosylformiminoaicar-phosphate  (cytosol)
   Genes: 1051652_._3_._peg_._1636 and 1051652_._3_._peg_._1637

9. N-(5'-Phospho-D-ribosylformimino)-5-amino-1- (5''-phospho-D-ribosyl)-4-imidazolecarboxamide ketol-isomerase (rxn03175_c), EC 5.3.1.16
   H+ + phosphoribosylformiminoaicar-phosphate ⇌ phosphoribulosylformimino-AICAR-phosphate  (cytosol)
   Genes: 1051652_._3_._peg_._1639

10. Imidazole-glycerol-3-phosphate synthase (rxn03135_c), EC 2.4.2.-, 4.1.3.-, 4.3.2.10
   L-Glutamine + phosphoribulosylformimino-AICAR-phosphate → L-Glutamate + 2 H+ + D-erythro-imidazol-glycerol-phosphate + AICAR  (cytosol)
   Genes: 1051652_._3_._peg_._1638

11. D-erythro-1-(Imidazol-4-yl)glycerol 3-phosphate hydro-lyase (rxn02473_c), EC 4.2.1.19
   D-erythro-imidazol-glycerol-phosphate → H2O + imidazole acetol-phosphate  (cytosol)
   Genes: 1051652_._3_._peg_._1641

12. L-Histidinol-phosphate phosphohydrolase (rxn02160_c), EC 3.1.3.15
   H2O + L-histidinol-phosphate → Phosphate + L-Histidinol  (cytosol)
   Genes: 1051652_._3_._peg_._1392

13. L-Histidinol:NAD+ oxidoreductase (rxn02159_c), EC 1.1.1.23
   NAD + L-Histidinol ⇌ NADH + H+ + L-Histidinal  (cytosol)
   Genes: (1051652_._3_._peg_._1642 or 1051652_._3_._peg_._1643) or (1051652_._3_._peg_._1642 or 1051652_._3_._peg_._1643)

14. L-Histidinal:NAD+ oxidoreductase (rxn00863_c), EC 1.1.1.23
   H2O + NAD + L-Histidinal → NADH + 2 H+ + L-Histidine  (cytosol)
   Genes: (1051652_._3_._peg_._1642 or 1051652_._3_._peg_._1643) or (1051652_._3_._peg_._1642 or 1051652_._3_._peg_._1643)

15. beta-Alanyl-N(pai)-methyl-L-histidine hydrolase (rxn02353_c), EC 3.4.13.20, 3.4.13.5
   H2O + Anserine ⇌ beta-Alanine + 1-Methylhistidine  (cytosol)
   Genes: 1051652_._3_._peg_._910